A KEGG organism pathway
Organism: Staphylococcus sp. NRL 16/872 (Prokaryotes > Bacteria > Bacilli > Staphylococcus)
Derived from the reference map by orthology, which does not show that the pathway is active here.
Only part of this genome's gene assignments is listed here.

Reactions:
3-Phospho-D-glyceroyl phosphate => D-Glyceraldehyde 3-phosphate. D-Glyceraldehyde 3-phosphate + Orthophosphate + NAD+ <=> 3-Phospho-D-glyceroyl phosphate + NADH + H+ (R01061, EC 1.2.1.12). Catalysed by glyceraldehyde 3-phosphate dehydrogenase (phosphorylating): gap (MT340_010070).
D-Glyceraldehyde 3-phosphate <=> Glycerone phosphate (R01015, EC 5.3.1.1). Catalysed by triosephosphate isomerase (TIM): tpiA (MT340_010060).
Pyruvate => Phosphoenolpyruvate. ATP + Pyruvate + Orthophosphate <=> AMP + Phosphoenolpyruvate + Diphosphate (R00206, EC 2.7.9.1). Catalysed by pyruvate, orthophosphate dikinase: ppdK (MT340_001705).
Oxaloacetate => Phosphoenolpyruvate. ATP + Oxaloacetate <=> ADP + Phosphoenolpyruvate + CO2 (R00341, EC 4.1.1.49). Catalysed by phosphoenolpyruvate carboxykinase (ATP): pckA (MT340_005560).

This pathway is Carbon fixation in photosynthetic organisms - Staphylococcus sp. NRL 16/872.
KEGG pathway staz00710
Class: Metabolism > Energy metabolism
